Beta-alanine metabolism in Salmonella enterica subsp enterica serovar Enteritidis str CDC 2010K 1580
Subsystem of AGORA2 Salmonella enterica subsp enterica serovar Enteritidis str CDC 2010K 1580, a genome-scale metabolic model of Salmonella enterica subsp enterica serovar Enteritidis str CDC 2010K 1580, version 2.01. It holds 4 reactions and 3 genes.

- 4-Aminobutanal + H2O + NAD+ => 4-Aminobutanoate + 2 H+ + NADH in the cytosol. Aminobutyraldehyde Dehydrogenase (EC 1.2.1.-, 1.2.1.19, 1.2.1.3), encoded by SEEE1580_RS43695 or SEEE1580_RS34375.
- 4-Aminobutanal + H2O + NADP+ <=> 4-Aminobutanoate + 2 H+ + NADPH in the cytosol. 4-Aminobutyraldehyde:nad[c]+ oxidoreductase (EC 1.2.1.3), encoded by SEEE1580_RS43695.
- L-aspartate + H+ => beta-alanine + CO2 in the cytosol. Aspartate 1-Decarboxylase (EC 4.1.1.11, 4.1.1.15), encoded by 882876.3.621.peg.
- beta-Aminopropion aldehyde + H2O + NAD+ => beta-alanine + 2 H+ + NADH in the cytosol. Beta-Aminopropion Aldehyde:NAD+ Oxidoreductase, encoded by SEEE1580_RS43695.

Genes: SEEE1580_RS43695, SEEE1580_RS34375, 882876.3.621.peg